One subsystem of curated_model_2017_09_19_14:51:44 (gulermalaria/iPfal17_curation), a genome-scale metabolic model of an organism or community that the file does not name: 4 reactions and 3 genes.
The model file names no subsystems; reactions are grouped by the subsystem or pathway that their identifiers have in BiGG, VMH, KEGG or MetaCyc, so a group may be only a fragment of its pathway.

1. alkaline phosphatase, EC 3.1.3.1
   2 Amino 4 hydroxy 6 erythro 1 2 3 trihydroxypropyl dihydropteridine triphosphate + 3 H2O => Dihydroneopterin + 2 H + 3 Phosphate  (cytoplasm)
   Genes: PFL1260w

2. methylenetetrahydrofolate dehydrogenase (NADP+), EC 1.5.1.5
   5 10 Methylenetetrahydrofolate + NADP+ <=> 5 10 Methenyltetrahydrofolate + Nicotinamide adenine dinucleotide phosphate reduced  (cytoplasm)
   Genes: PFF1490w

3. methenyltetrahydrofolate cyclohydrolase, EC 1.5.1.15, 3.5.4.9
   H2O + 5 10 Methenyltetrahydrofolate <=> 10_Formyltetrahydrofolate + H  (cytoplasm)
   Genes: PFF1490w

4. tetrahydrofolate synthase, EC 6.3.2.17
   ATP + L_Glutamate + 5 6 7 8 Tetrahydrofolate <=> ADP + H + Phosphate + Tetrahydrofolyl Glu 2  (cytoplasm)
   Genes: PF13_0140

Genes: PFL1260w, PFF1490w, PF13_0140

Subsystem: Folate Metabolism